A KEGG organism pathway
Organism: Borrelia anserina (Prokaryotes > Bacteria > Spirochaetota > Borrelia)
Projected from a reference pathway through KEGG orthologs, so not all of it need apply to this organism.

Reaction sequence 1:
(1) beta-D-Glucose 6-phosphate <=> D-Glucono-1,5-lactone 6-phosphate. beta-D-Glucose 6-phosphate + NADP+ <=> D-Glucono-1,5-lactone 6-phosphate + NADPH + H+ (R02736, EC 1.1.1.363, 1.1.1.49). Catalysed by glucose-6-phosphate 1-dehydrogenase: N187_03140. Alternatively: beta-D-Glucose 6-phosphate + NAD+ <=> D-Glucono-1,5-lactone 6-phosphate + NADH + H+ (R10907, EC 1.1.1.363). Catalysed by glucose-6-phosphate 1-dehydrogenase: N187_03140.
(2) D-Glucono-1,5-lactone 6-phosphate <=> 6-Phospho-D-gluconate. D-Glucono-1,5-lactone 6-phosphate + H2O <=> 6-Phospho-D-gluconate (R02035, EC 3.1.1.31). Catalysed by 6-phosphogluconolactonase: N187_01070.
(3) 6-Phospho-D-gluconate <=> D-Ribulose 5-phosphate. 6-Phospho-D-gluconate + NADP+ <=> D-Ribulose 5-phosphate + CO2 + NADPH + H+ (R01528, EC 1.1.1.44). Catalysed by 6-phosphogluconate dehydrogenase: N187_02760. Alternatively: 6-Phospho-D-gluconate + NAD+ <=> D-Ribulose 5-phosphate + CO2 + NADH + H+ (R10221, EC 1.1.1.343). Catalysed by 6-phosphogluconate dehydrogenase: N187_02760.

Reaction sequence 2:
(1) Acetyl-CoA <=> Acetyl phosphate. Acetyl-CoA + Orthophosphate <=> CoA + Acetyl phosphate (R00230, EC 2.3.1.8). Catalysed by phosphate acetyltransferase: N187_02885.
(2) Acetyl phosphate <=> Acetate. ATP + Acetate <=> ADP + Acetyl phosphate (R00315, EC 2.7.2.1). Catalysed by acetate kinase: N187_03065.

Reaction sequence 3 (genes listed for only part of it):
(1) beta-D-Glucose 6-phosphate <=> D-Glucono-1,5-lactone 6-phosphate. Reaction R02736 (N187_03140), as in step 1 of reaction sequence 1. Alternatively: Reaction R10907 (N187_03140), as in step 1 of reaction sequence 1.
(2) D-Glucono-1,5-lactone 6-phosphate <=> 6-Phospho-D-gluconate. Reaction R02035 (N187_01070), as in step 2 of reaction sequence 1.
(3) 6-Phospho-D-gluconate <=> D-Ribulose 5-phosphate. Reaction R01528 (N187_02760), as in step 3 of reaction sequence 1. Alternatively: Reaction R10221 (N187_02760), as in step 3 of reaction sequence 1.
(4) D-Ribulose 5-phosphate <=> D-Xylulose 5-phosphate. Reaction R01529. No gene is listed for this step.
(5) From the product of step 3: D-Ribulose 5-phosphate <=> D-Ribose 5-phosphate. D-Ribose 5-phosphate <=> D-Ribulose 5-phosphate (R01056, EC 5.3.1.6). Catalysed by ribose 5-phosphate isomerase A: N187_03240.
(6) D-Ribose 5-phosphate + D-Xylulose 5-phosphate <=> Sedoheptulose 7-phosphate + D-Glyceraldehyde 3-phosphate. Reaction R01641. No gene is listed for this step.
(7) Sedoheptulose 7-phosphate + D-Glyceraldehyde 3-phosphate <=> D-Erythrose 4-phosphate + D-Fructose 6-phosphate. Reaction R08575. No gene is listed for this step.
(8) D-Erythrose 4-phosphate + D-Xylulose 5-phosphate <=> D-Fructose 6-phosphate + D-Glyceraldehyde 3-phosphate. Reaction R01067. No gene is listed for this step.
(9) D-Fructose 6-phosphate <=> alpha-D-Glucose 6-phosphate. alpha-D-Glucose 6-phosphate <=> D-Fructose 6-phosphate (R13199, EC 5.3.1.9). Catalysed by glucose-6-phosphate isomerase: pgi (N187_03610).
(10) alpha-D-Glucose 6-phosphate <=> beta-D-Glucose 6-phosphate (R02739, EC 5.3.1.9). Catalysed by glucose-6-phosphate isomerase: pgi.

Reaction sequence 4 (genes listed for only part of it):
(1) D-Ribulose 5-phosphate + Formaldehyde <=> D-arabino-Hex-3-ulose 6-phosphate. Reaction R05338. No gene is listed for this step.
(2) D-arabino-Hex-3-ulose 6-phosphate <=> D-Fructose 6-phosphate. Reaction R05339. No gene is listed for this step.
(3) D-Fructose 6-phosphate <=> D-Fructose 1,6-bisphosphate. ATP + D-Fructose 6-phosphate <=> ADP + D-Fructose 1,6-bisphosphate (R00756, EC 2.7.1.11). Catalysed by 6-phosphofructokinase 1: N187_03595.
(4) D-Fructose 1,6-bisphosphate <=> D-Glyceraldehyde 3-phosphate. D-Fructose 1,6-bisphosphate <=> Glycerone phosphate + D-Glyceraldehyde 3-phosphate (R01068, EC 4.1.2.13). Catalysed by fructose-bisphosphate aldolase, class II: N187_02155.

Further reactions:
- Acetoacetyl-CoA <=> Acetyl-CoA. 2 Acetyl-CoA <=> CoA + Acetoacetyl-CoA (R00238, EC 2.3.1.9). Catalysed by acetyl-CoA C-acetyltransferase: N187_00525.
- 3-Phospho-D-glycerate <=> 3-Phospho-D-glyceroyl phosphate. ATP + 3-Phospho-D-glycerate <=> ADP + 3-Phospho-D-glyceroyl phosphate (R01512, EC 2.7.2.3). Catalysed by phosphoglycerate kinase: pgk (N187_00265).
- 3-Phospho-D-glyceroyl phosphate <=> D-Glyceraldehyde 3-phosphate. D-Glyceraldehyde 3-phosphate + Orthophosphate + NAD+ <=> 3-Phospho-D-glyceroyl phosphate + NADH + H+ (R01061, EC 1.2.1.12). Catalysed by glyceraldehyde 3-phosphate dehydrogenase (phosphorylating): N187_00270.
- D-Glyceraldehyde 3-phosphate <=> Glycerone phosphate (R01015, EC 5.3.1.1). Catalysed by triosephosphate isomerase (TIM): tpiA (N187_00260).
- D-Erythrose 4-phosphate + Glycerone phosphate <=> Sedoheptulose 1,7-bisphosphate. Sedoheptulose 1,7-bisphosphate <=> Glycerone phosphate + D-Erythrose 4-phosphate (R01829, EC 4.1.2.13). Catalysed by fructose-bisphosphate aldolase, class II: N187_02155.
- Glycine <=> L-Serine. 5,10-Methylenetetrahydrofolate + Glycine + H2O <=> Tetrahydrofolate + L-Serine (R00945, EC 2.1.2.1). Catalysed by glycine hydroxymethyltransferase: glyA (N187_02945).
- 2-Phospho-D-glycerate <=> Phosphoenolpyruvate. 2-Phospho-D-glycerate <=> Phosphoenolpyruvate + H2O (R00658, EC 4.2.1.11). Catalysed by enolase 1/2/3: eno (N187_01615).
- 10-Formyltetrahydrofolate <=> 5,10-Methenyltetrahydrofolate. 5,10-Methenyltetrahydrofolate + H2O <=> 10-Formyltetrahydrofolate + H+ (R01655, EC 3.5.4.9). Catalysed by methylenetetrahydrofolate dehydrogenase (NADP+) / methenyltetrahydrofolate cyclohydrolase: N187_00125.
- 5,10-Methenyltetrahydrofolate <=> 5,10-Methylenetetrahydrofolate. 5,10-Methylenetetrahydrofolate + NADP+ <=> 5,10-Methenyltetrahydrofolate + NADPH (R01220, EC 1.5.1.5). Catalysed by methylenetetrahydrofolate dehydrogenase (NADP+) / methenyltetrahydrofolate cyclohydrolase: N187_00125.
- Pyruvate <=> Phosphoenolpyruvate. ATP + Pyruvate <=> ADP + Phosphoenolpyruvate (R00200, EC 2.7.1.40). Catalysed by pyruvate kinase: N187_01670.
- L-Glutamate <=> L-Glutamyl-tRNA(Glu). tRNA(Glu) + L-Glutamate + ATP <=> L-Glutamyl-tRNA(Glu) + Diphosphate + AMP (R05578, EC 6.1.1.17). Catalysed by glutamyl-tRNA synthetase: N187_01775.
- D-Fructose 6-phosphate <=> D-Fructose 1,6-bisphosphate. Diphosphate + D-Fructose 6-phosphate <=> Orthophosphate + D-Fructose 1,6-bisphosphate (R00764, EC 2.7.1.90). Catalysed by diphosphate-dependent phosphofructokinase: N187_00095.
- D-Ribose 5-phosphate <=> 5-Phospho-alpha-D-ribose 1-diphosphate. ATP + D-Ribose 5-phosphate <=> AMP + 5-Phospho-alpha-D-ribose 1-diphosphate (R01049, EC 2.7.6.1). Catalysed by ribose-phosphate pyrophosphokinase: N187_02675.
- L-Serine <=> 5,10-Methylenetetrahydromethanopterin. L-Serine + 5,6,7,8-Tetrahydromethanopterin <=> 5,10-Methylenetetrahydromethanopterin + Glycine + H2O (R09099, EC 2.1.2.1). Catalysed by glycine hydroxymethyltransferase: glyA.
- 2-Phospho-D-glycerate <=> 3-Phospho-D-glycerate (R01518, EC 5.4.2.11). Catalysed by 2,3-bisphosphoglycerate-dependent phosphoglycerate mutase: gpmA (N187_03245).
- alpha-D-Glucose 6-phosphate <=> beta-D-Fructose 6-phosphate (R02740, EC 5.3.1.9). Catalysed by glucose-6-phosphate isomerase: pgi.
- 3'-Phosphoadenylyl sulfate <=> Adenylyl sulfate. 3'-Phosphoadenylyl sulfate + H2O <=> Adenylyl sulfate + Orthophosphate (R00508, EC 3.1.3.7). Catalysed by bifunctional oligoribonuclease and PAP phosphatase NrnA: N187_03045.
- Hydrogen sulfide <=> Sulfur. Hydrogen sulfide + NAD+ <=> Sulfur + NADH + H+ (R10419, EC 1.8.1.18). Catalysed by CoA-dependent NAD(P)H sulfur oxidoreductase: N187_03600.
- Hydrogen sulfide <=> Sulfur. Hydrogen sulfide + NADP+ <=> Sulfur + NADPH + H+ (R10438, EC 1.8.1.18). Catalysed by CoA-dependent NAD(P)H sulfur oxidoreductase: N187_03600.
- Thiosulfate <=> Sulfite. Thiosulfate + Cyanide ion <=> Sulfite + Thiocyanate (R01931, EC 2.8.1.1). Catalysed by thiosulfate sulfurtransferase: N187_00075.
- Carbamoyl phosphate <=> Ammonia + CO2. ATP + Ammonia + HCO3- <=> ADP + Carbamoyl phosphate + H2O (R00150, EC 2.7.2.2). Catalysed by carbamate kinase: N187_04215.
- D-Fructose 1-phosphate <=> Glycerone phosphate. D-Fructose 1-phosphate <=> Glycerone phosphate + D-Glyceraldehyde (R02568, EC 4.1.2.13). Catalysed by fructose-bisphosphate aldolase, class II: N187_02155.
- D-Glucose 1-phosphate <=> alpha-D-Glucose 6-phosphate (R00959, EC 5.4.2.2). Catalysed by phosphoglucomutase: N187_A03.
- (S)-Lactate <=> Pyruvate. (S)-Lactate + NAD+ <=> Pyruvate + NADH + H+ (R00703, EC 1.1.1.27). Catalysed by L-lactate dehydrogenase: ldh (N187_00415).
- N-Succinyl-LL-2,6-diaminoheptanedioate <=> LL-2,6-Diaminoheptanedioate. N-Succinyl-LL-2,6-diaminoheptanedioate + H2O <=> Succinate + LL-2,6-Diaminoheptanedioate (R02734, EC 3.5.1.18). Catalysed by succinyl-diaminopimelate desuccinylase: N187_02805.

The pathway described above: Microbial metabolism in diverse environments - Borrelia anserina
KEGG pathway bane01120
Class: Pathway map

Modules complete in this genome:
- Pentose phosphate pathway, oxidative phase, glucose-6P => ribulose-5P (M00006)
- Phosphate acetyltransferase-acetate kinase pathway, acetyl-CoA => acetate (M00579)
- Sulfur reduction, sulfur => sulfide (M00986)
